R_torques (behzadk/ParaGEM): Cell wall
Organism: an organism or community that the file does not name
8 reactions.
The model file names no subsystems; reactions are grouped by the subsystem or pathway that their identifiers have in BiGG, VMH, KEGG or MetaCyc, so a group may be only a fragment of its pathway.

1. Lipoteichoic acid synthesis  n24   linked  glucose substituted
   2400 UDPglucose + 2400 CDPglycerol + Diglucosyl 1 2 diacylglycerol -> 2400 CMP + 4800 H+ + 2400 UDP + Lipoteichoic acid n24 linked glucose substituted  (cytosol)

2. Lipoteichoic acid synthesis  n24   linked  N acetylglucosamine substituted
   2400 UDP-N-acetyl-D-glucosamine + 2400 CDPglycerol + Diglucosyl 1 2 diacylglycerol -> 2400 CMP + 4800 H+ + 2400 UDP + Lipoteichoic acid n24 linked N acetyl D glucosamine  (cytosol)

3. Lipoteichoic acid synthesis  n24   unliked  D alanine substituted
   2400 D-Alanine + 2400 ATP + 2400 H2O + 2400 CDPglycerol + Diglucosyl 1 2 diacylglycerol -> 2400 AMP + 2400 CMP + 4800 H+ + 2400 Diphosphate + Lipoteichoic acid n24 linked D alanine substituted  (cytosol)

4. Lipoteichoic acid synthesis  n24   linked  unsubstituted
   2400 CDPglycerol + Diglucosyl 1 2 diacylglycerol -> 2400 CMP + 2400 H+ + Lipoteichoic acid n24 linked unsubstituted  (cytosol)

5. Peptidoglycan subunit synthesis
   Undecaprenyl-diphospho-N-acetylmuramoyl-(N-acetylglucosamine)-L-ala-D-glu-meso-2,6-diaminopimeloyl-D-ala-D-ala -> H+ + Undecaprenyl diphosphate + Peptidoglycan subunit of Bacillus subtilis  (cytosol)

6. Glycerol teichoic acid  n45   unlinked  unsubstituted
   UDP-N-acetyl-D-glucosamine + UDP-N-acetyl-D-mannosamine + 45 CDPglycerol -> 45 CMP + 46 H+ + UDP + UMP + Glycerol teichoic acid n45 unlinked unsubstituted  (cytosol)

7. Glycerol teichoic acid  n45   unlinked  D ala substituted
   45 D-Alanine + 45 ATP + 45 H2O + UDP-N-acetyl-D-glucosamine + UDP-N-acetyl-D-mannosamine + 45 CDPglycerol -> 45 AMP + 45 CMP + 91 H+ + 45 Diphosphate + UDP + UMP + Glycerol teichoic acid n45 unlinked D ala substituted  (cytosol)

8. Glycerol teichoic acid  n45   unlinked  glucose substituted
   H2O + UDP-N-acetyl-D-glucosamine + UDP-N-acetyl-D-mannosamine + 45 UDPglucose + 45 CDPglycerol -> 45 CMP + 91 H+ + 46 UDP + UMP + Glycerol teichoic acid n45 unlinked glucose substituted  (cytosol)